AGORA2 Enterococcus faecalis SF5039: Tyrosine metabolism
Organism: Enterococcus faecalis SF5039
5 reactions and 7 genes.

1. 3-Hydroxy-L-Tyrosine Carboxy-Lyase (3HLYTCL), EC 4.1.1.28
   L-dopa + H+ => CO2 + Dopamine  (cytosol)
   Genes: 1169252.3.709.peg

2. prephenate dehydrogenase (PPND), EC 1.3.1.12
   NAD+ + Prephenate => 3-(4-hydroxyphenyl)pyruvate + CO2 + NADH  (cytosol)
   Genes: 1169252.3.1634_15.peg

3. Tyrosine Transaminase (TYRTA), EC 2.6.1.1, 2.6.1.5, 2.6.1.57, 2.6.1.9
   2-Oxoglutarate + L-tyrosine <=> 3-(4-hydroxyphenyl)pyruvate + L-glutamate  (cytosol)
   Genes: 1169252.3.170_21.peg or 1169252.3.2225_21.peg or 1169252.3.522_16_21.peg or 1169252.3.522_16_21.peg or 1169252.3.981_21.peg

4. PrephenateNADP+ oxidoreductase(decarboxylating) (PPND2), EC 1.3.1.13
   NADP+ + Prephenate => 3-(4-hydroxyphenyl)pyruvate + CO2 + NADPH  (cytosol)
   Genes: WUI_RS15645

5. L-Tyrosine Carboxy-Lyase (TYRCBOX), EC 4.1.1.25, 4.1.1.28
   H+ + L-tyrosine => CO2 + Tyramine  (cytosol)
   Genes: 1169252.3.709.peg

Genes: 1169252.3.709.peg, 1169252.3.1634_15.peg, WUI_RS15645, 1169252.3.170_21.peg, 1169252.3.2225_21.peg, 1169252.3.522_16_21.peg, 1169252.3.981_21.peg